One subsystem of SGB_010 (petemeng/metagenomics-best-practices), a genome-scale metabolic model of an organism or community that the file does not name: 8 reactions and 7 genes.

reaction | equation | compartment | EC | gene rule | PMID
chorismate pyruvate-lyase (amino-accepting; anthranilate-forming) | NH3 + Chorismate -> H2O + H+ + Pyruvate + Anthranilate | cytosol | 4.1.3.27 | SGB_010__k141_21780_13 and SGB_010__k141_2938_16 | -
N-(5-Phospho-D-ribosyl)anthranilate:pyrophosphate phosphoribosyl-transferase | PRPP + Anthranilate -> PPi + H+ + N-5-phosphoribosyl-anthranilate | cytosol | 2.4.2.18 | SGB_010__k141_21780_17 | -
N-(5-Phospho-beta-D-ribosyl)anthranilate ketol-isomerase | N-5-phosphoribosyl-anthranilate <-> 1-(2-carboxyphenylamino)-1-deoxyribulose 5-phosphate | cytosol | 5.3.1.24 | SGB_010__k141_7626_144 | -
1-(2-Carboxyphenylamino)-1-deoxy-D-ribulose-5-phosphate carboxy-lyase(cyclizing) | H+ + 1-(2-carboxyphenylamino)-1-deoxyribulose 5-phosphate -> H2O + CO2 + Indoleglycerol phosphate | cytosol | 4.1.1.48 | SGB_010__k141_36649_12 | -
(1S,2R)-1-C-(indol-3-yl)glycerol 3-phosphate D-glyceraldehyde-3-phosphate-lyase | Indoleglycerol phosphate <-> indol + Glyceraldehyde3-phosphate | cytosol | 4.2.1.20 | SGB_010__k141_30050_111 and SGB_010__k141_30050_112 | -
L-serine hydro-lyase (adding indole; L-tryptophan-forming) | L-Serine + indol -> H2O + L-Tryptophan | cytosol | 4.2.1.20 | SGB_010__k141_30050_111 and SGB_010__k141_30050_112 | -
L-serine hydro-lyase [adding 1-C-(indol-3-yl)glycerol 3-phosphate; L-tryptophan and glyceraldehyde-3-phosphate-forming] | L-Serine + Indoleglycerol phosphate -> H2O + L-Tryptophan + Glyceraldehyde3-phosphate | cytosol | 4.2.1.20 | SGB_010__k141_30050_111 and SGB_010__k141_30050_112 | -
Chorismate pyruvate-lyase (amino-accepting) | L-Glutamine + Chorismate -> H+ + Pyruvate + L-Glutamate + Anthranilate | cytosol | 4.1.3.27 | SGB_010__k141_21780_13 and SGB_010__k141_2938_16 | -

Genes: SGB_010__k141_30050_111, SGB_010__k141_30050_112, SGB_010__k141_21780_13, SGB_010__k141_2938_16, SGB_010__k141_21780_17, SGB_010__k141_36649_12, SGB_010__k141_7626_144

Subsystem: TRPSYN-PWY2